One subsystem of C_symbiosum (DriesClose/Validation-PaRMMoSaHN), a genome-scale metabolic model of an organism or community that the file does not name: 47 reactions.

reaction | equation | compartment | EC | gene rule | PMID
Butanoate:CoA ligase (AMP-forming) | ATP + CoA + Butyrate -> PPi + H+ + AMP + Butyryl-CoA | cytosol | 6.2.1.3 | - | -
FACOAL140(ISO) | ATP + CoA + fa1 -> PPi + AMP + fa1coa | cytosol | 6.2.1.3 | - | -
FACOAL150(anteiso) | ATP + CoA + fa4 -> PPi + AMP + fa4coa | cytosol | 6.2.1.3 | - | -
FACOAL150(ISO) | ATP + CoA + fa3 -> PPi + AMP + fa3coa | cytosol | 6.2.1.3 | - | -
FACOAL160(ISO) | ATP + CoA + fa6 -> PPi + AMP + fa6coa | cytosol | 6.2.1.3 | - | -
FACOAL170(anteiso) | ATP + CoA + fa12 -> PPi + AMP + fa12coa | cytosol | 6.2.1.3 | - | -
FACOAL170(ISO) | ATP + CoA + fa11 -> PPi + AMP + fa11coa | cytosol | 6.2.1.3 | - | -
fatty-acid-CoA ligase (decanoate transport via vectoral Co-A coupling) | ATP [cytosol] + CoA [cytosol] + H+ [extracellular space] + Decanoate [extracellular space] -> PPi [cytosol] + 2 H+ [cytosol] + AMP [cytosol] + Decanoyl-CoA [cytosol] | several | 6.2.1.3 | - | -
decanoyl-CoA hydrolase | H2O + Decanoyl-CoA -> H+ + CoA + Decanoate | cytosol | 3.1.2.2 | - | -
fatty-acid--CoA ligase (decanoate), peroxisomal | ATP + CoA + Decanoate -> PPi + H+ + AMP + Decanoyl-CoA | cytosol | 6.2.1.3 | - | -
fatty-acid-CoA ligase (dodecanoate transport via vectoral Co-A coupling) | ATP [cytosol] + CoA [cytosol] + H+ [extracellular space] + ddca [extracellular space] -> PPi [cytosol] + 2 H+ [cytosol] + AMP [cytosol] + Lauroyl-CoA [cytosol] | several | 6.2.1.3 | - | -
lauroyl-CoA hydrolase | H2O + Lauroyl-CoA -> H+ + CoA + ddca | cytosol | 3.1.2.2 | - | -
acyl-coenzyme A ligase | ATP + CoA + ddca -> PPi + H+ + AMP + Lauroyl-CoA | cytosol | 6.2.1.3 | - | -
fatty-acid-CoA ligase (tetradecanoate transport via vectoral Co-A coupling) | ATP [cytosol] + CoA [cytosol] + H+ [extracellular space] + Myristic acid [extracellular space] -> PPi [cytosol] + 2 H+ [cytosol] + AMP [cytosol] + Myristoyl-CoA [cytosol] | several | 6.2.1.3 | - | -
myristoyl-CoA hydrolase | H2O + Myristoyl-CoA -> H+ + CoA + Myristic acid | cytosol | 3.1.2.2 | - | -
acyl-coenzyme A ligase | ATP + CoA + Myristic acid -> PPi + H+ + AMP + Myristoyl-CoA | cytosol | 6.2.1.3 | - | -
fatty-acid-CoA ligase (tetradecenoate transport via vectoral Co-A coupling) | ATP [cytosol] + CoA [cytosol] + H+ [extracellular space] + tetradecenoate [extracellular space] -> PPi [cytosol] + H+ [cytosol] + AMP [cytosol] + Tetradecenoyl-CoA [cytosol] | several | 6.2.1.3 | - | -
fatty-acid-CoA ligase (hexadecanoate transport via vectoral Co-A coupling) | ATP [cytosol] + CoA [cytosol] + H+ [extracellular space] + Palmitate [extracellular space] -> PPi [cytosol] + 2 H+ [cytosol] + AMP [cytosol] + Palmitoyl-CoA [cytosol] | several | 6.2.1.3 | - | -
Palmitoyl-CoA hydrolase | H2O + Palmitoyl-CoA -> H+ + CoA + Palmitate | cytosol | 3.1.2.2 | - | -
Palmitate:CoA ligase (AMP-forming) | ATP + CoA + Palmitate -> PPi + H+ + AMP + Palmitoyl-CoA | cytosol | 6.2.1.3 | - | -
fatty-acid-CoA ligase (hexadecenoate transport via vectoral Co-A coupling) | ATP [cytosol] + CoA [cytosol] + H+ [extracellular space] + hexadecenoate [extracellular space] -> PPi [cytosol] + H+ [cytosol] + AMP [cytosol] + Hexadecenoyl-CoA [cytosol] | several | 6.2.1.3 | - | -
fatty-acid-CoA ligase (octadecanoate transport via vectoral Co-A coupling) | ATP [cytosol] + CoA [cytosol] + H+ [extracellular space] + ocdca [extracellular space] -> PPi [cytosol] + 2 H+ [cytosol] + AMP [cytosol] + strcoa [cytosol] | several | 6.2.1.3 | - | -
Stearoyl-CoA hydrolase | H2O + strcoa -> H+ + CoA + ocdca | cytosol | 3.1.2.2 | - | -
acyl-coenzyme A ligase | ATP + CoA + ocdca -> PPi + H+ + AMP + strcoa | cytosol | 6.2.1.3 | - | -
fatty-acid-CoA ligase (octadecenoate transport via vectoral Co-A coupling) | ATP [cytosol] + CoA [cytosol] + H+ [extracellular space] + octadecenoate [extracellular space] -> PPi [cytosol] + H+ [cytosol] + AMP [cytosol] + Octadecenoyl-CoA [cytosol] | several | 6.2.1.3 | - | -
fatty-acid-CoA ligase (hexanoate transport via vectoral Co-A coupling) | ATP [cytosol] + CoA [cytosol] + H+ [extracellular space] + Hexanoate [extracellular space] -> PPi [cytosol] + 2 H+ [cytosol] + AMP [cytosol] + Hexanoyl-CoA [cytosol] | several | 6.2.1.3 | - | -
fatty-acid-CoA ligase (octanoate transport via vectoral Co-A coupling) | ATP [cytosol] + CoA [cytosol] + H+ [extracellular space] + octanoate [extracellular space] -> PPi [cytosol] + 2 H+ [cytosol] + AMP [cytosol] + Octanoyl-CoA [cytosol] | several | 6.2.1.3 | - | -
octanoyl-CoA ligase | ATP + CoA + octanoate -> PPi + H+ + AMP + Octanoyl-CoA | cytosol | 6.2.1.3 | - | -
fatty-acid--CoA ligase (octadecynoate) | ATP + CoA + octadecynoate -> PPi + AMP + Octadecynoyl-CoA | cytosol | 6.2.1.3 | - | -
fatty-acid--CoA ligase (Iso-C16:1) | ATP + CoA + Fatty acid (Iso-C16:1) <-> PPi + H+ + AMP + Iso-C16:1 CoA | cytosol | 6.2.1.3 | - | -
fatty-acid--CoA ligase (anteiso-C17:1) | ATP + CoA + Fatty acid (Anteiso-C17:1) <-> PPi + H+ + AMP + Anteiso-C17:1 CoA | cytosol | 6.2.1.3 | - | -
fatty-acid--CoA ligase (Iso-C17:1) | ATP + CoA + Fatty acid (Iso-C17:1) <-> PPi + H+ + AMP + Iso-C17:1 CoA | cytosol | 6.2.1.3 | - | -
fatty-acid--CoA ligase (Iso-C14:0) | ATP + CoA + fa1 -> PPi + AMP + Iso-C14:0 CoA | cytosol | 6.2.1.3 | - | -
fatty-acid--CoA ligase (anteiso-C15:0) | ATP + CoA + fa4 -> PPi + AMP + Anteiso-C15:0 CoA | cytosol | 6.2.1.3 | - | -
fatty-acid--CoA ligase (Iso-C15:0) | ATP + CoA + fa3 -> PPi + AMP + Iso-C15:0 CoA | cytosol | 6.2.1.3 | - | -
fatty-acid--CoA ligase (Iso-C16:0) | ATP + CoA + fa6 -> PPi + AMP + Iso-C16:0 CoA | cytosol | 6.2.1.3 | - | -
fatty-acid--CoA ligase (Iso-C17:0) | ATP + CoA + fa11 -> PPi + AMP + Iso-C17:0 CoA | cytosol | 6.2.1.3 | - | -
Icosanoyl-CoA hydrolase | H2O + Icosanoyl-CoA -> 2 H+ + CoA + Arachidic acid | cytosol | 3.1.2.2 | - | -
Oleoyl-CoA hydrolase | H2O + Oleoyl-CoA -> H+ + CoA + Oleate | cytosol | 3.1.2.2 | - | -
acyl coa transferase (c18:1(c9)) | ATP + CoA + Oleate -> PPi + H+ + AMP + cis-octadec-9-enoyl-coa | cytosol | 6.2.1.3 | - | -
Linoleoyl-CoA hydrolase | H2O + Linoleoyl-CoA -> 2 H+ + CoA + Linoleate | cytosol | 3.1.2.2 | - | -
rxn11713 | H2O + alpha-Linolenoyl-CoA -> 2 H+ + CoA + Linolenate | cytosol | 3.1.2.2 | - | -
rxn11714 | H2O + (5Z,8Z,11Z,14Z,17Z)-Icosapentaenoyl-CoA -> 2 H+ + CoA + Eicosapentaenoic acid | cytosol | 3.1.2.2 | - | -
rxn11715 | H2O + (4Z,7Z,10Z,13Z,16Z,19Z)-Docosahexaenoyl-CoA -> 2 H+ + CoA + Docosahexaenoic acid | cytosol | 3.1.2.2 | - | -
rxn11716 | H2O + gamma-Linolenoyl-CoA -> 2 H+ + CoA + Gamolenic acid | cytosol | 3.1.2.2 | - | -
rxn11717 | H2O + 8,11,14-Icosatrienoyl-CoA -> 2 H+ + CoA + 8,11,14-Icosatrienoate | cytosol | 3.1.2.2 | - | -
rxn11718 | H2O + Arachidonyl-CoA -> 2 H+ + CoA + Arachidonate | cytosol | 3.1.2.2 | - | -

Subsystem: stearate biosynthesis I (animals and fungi)